Pathway: Protein export - Sphingomonas sp. So64.6b
KEGG pathway spso03060
Organism: Sphingomonas sp. So64.6b (Prokaryotes > Bacteria > Alphaproteobacteria > Sphingomonas)
The steps and any description are KEGG's general ones. This genome's genes are matched to them by orthology.
Only part of this genome's gene assignments is listed here.
Class: Genetic Information Processing > Folding, sorting and degradation

[Genes]
- ffs (G4G27_08775): signal recognition particle 4.5S RNA [K01983]
- secB (G4G27_04070): preprotein translocase subunit SecB [K03071]
- secE (G4G27_02970): preprotein translocase subunit SecE [K03073]
- secF (G4G27_00485): preprotein translocase subunit SecF [K03074]
- secG (G4G27_07465): preprotein translocase subunit SecG [K03075]
- secY (G4G27_12475): preprotein translocase subunit SecY [K03076]
- lspA (G4G27_13590): signal peptidase II [K03101; EC 3.4.23.36]
- ffh (G4G27_08560): signal recognition particle subunit SRP54 [K03106; EC 3.6.5.4]
- ftsY (G4G27_08580): fused signal recognition particle receptor [K03110]
- tatB (G4G27_03250): sec-independent protein translocase protein TatB [K03117]
- tatC (G4G27_03255): sec-independent protein translocase protein TatC [K03118]
- yajC (G4G27_00495): preprotein translocase subunit YajC [K03210]
- yidC (G4G27_03705): YidC/Oxa1 family membrane protein insertase [K03217]
